KBase model GCF_001011035.1: Reactions with no subsystem (part 1 of 2)
Organism: Streptomyces sp. CNQ-509
222 reactions and 276 genes.

- ATP + CoA + fa6 → PPi + AMP + fa6coa in the cytosol. FACOAL160(ISO) (EC 6.2.1.3), encoded by AA958_RS04235 and AA958_RS31910 and AA958_RS29195 and AA958_RS29295 and AA958_RS12555 and AA958_RS28795 and AA958_RS29305 and AA958_RS32560 and AA958_RS28325 and AA958_RS20535 and AA958_RS01395 and AA958_RS00730 and AA958_RS12300 and AA958_RS06755 and AA958_RS32915 and AA958_RS09385 and AA958_RS04720.
- fa6coa + 1-isohexadecanoyl-sn-glycerol 3-phosphate → CoA + H+ + 1,2-diisohexadecanoyl-sn-glycerol 3-phosphate in the cytosol. isohexadecanoyl-1-acylglycerol-3-phosphate O-acyltransferase (EC 2.3.1.51), encoded by AA958_RS02025 and AA958_RS25760 and AA958_RS02835 and AA958_RS03540 and AA958_RS06705 and AA958_RS00835 and AA958_RS04900.
- CTP + 1,2-diisohexadecanoyl-sn-glycerol 3-phosphate ⇌ PPi + H+ + CDP-1,2-diisohexadecanoylglycerol in the cytosol. isohexadecanoyl-phosphatidate cytidylyltransferase (EC 2.7.7.41), encoded by AA958_RS26020.
- L-Serine + CDP-1,2-diisohexadecanoylglycerol → CMP + 2 H+ + Diisohexadecanoylphosphatidylserine in the cytosol. isohexadecanoyl-CDPdiacylglycerol-serine O-phosphatidyltransferase (EC 2.7.8.8), encoded by AA958_RS28615.
- 2 H+ + Diisohexadecanoylphosphatidylserine ⇌ CO2 + Diisohexadecanoylphosphatidylethanolamine in the cytosol. isohexadecanoyl-phosphatidylserine decarboxylase (EC 4.1.1.65), encoded by AA958_RS28620.
- Glycerol-3-phosphate + CDP-1,2-diisohexadecanoylglycerol ⇌ CMP + Diisohexadecanoylphosphatidylglycerophosphate in the cytosol. isohexadecanoyl-CDPdiacylglycerol:sn-glycerol-3-phosphate 3-phosphatidyltransferase (EC 2.7.8.5), encoded by AA958_RS03335 and AA958_RS26480 and AA958_RS32170 and AA958_RS01580.
- CoA + 2 H+ + 14-methyl-pentadecanoyl-ACP ⇌ fa6coa + ACP in the cytosol. 14-methyl-pentadecanoyl-ACP:[acyl-carrier-protein] transferase (EC 2.3.1.0), encoded by AA958_RS20925 and AA958_RS00650 and AA958_RS00675 and AA958_RS29310 and AA958_RS00630 and AA958_RS00725 and AA958_RS00670 and AA958_RS08175 and AA958_RS00665 and AA958_RS29300 and AA958_RS04245 and AA958_RS00720.
- CoA + Myristoyl-ACP ⇌ Myristoyl-CoA + ACP in the cytosol. [Acyl-carrier-protein] acetyltransferase, encoded by AA958_RS20925 and AA958_RS00725 and AA958_RS29310 and AA958_RS00675 and AA958_RS00630 and AA958_RS00650 and AA958_RS00670 and AA958_RS08175 and AA958_RS00665 and AA958_RS29300 and AA958_RS04245 and AA958_RS00720.
- H+ + Myristoyl-CoA + 1-tetradecanoyl-sn-glycerol 3-phosphate → CoA + 1,2-ditetradecanoyl-sn-glycerol 3-phosphate in the cytosol. myristoyl-1-acylglycerol-3-phosphate O-acyltransferase (EC 2.3.1.51), encoded by AA958_RS02025 and AA958_RS25760 and AA958_RS02835 and AA958_RS03540 and AA958_RS00835 and AA958_RS06705 and AA958_RS04900.
- CoA + H+ + Octodecanoyl-ACP ⇌ strcoa + ACP in the cytosol. stearyl-ACP:[acyl-carrier-protein] transferase (EC 2.3.1.3), encoded by AA958_RS20925 and AA958_RS00725 and AA958_RS29310 and AA958_RS00650 and AA958_RS00630 and AA958_RS00675 and AA958_RS00670 and AA958_RS08175 and AA958_RS00665 and AA958_RS29300 and AA958_RS04245 and AA958_RS00720.
- H+ + strcoa + 1-octadecanoyl-sn-glycerol 3-phosphate → CoA + 1,2-dioctadecanoyl-sn-glycerol 3-phosphate in the cytosol. stearoyl-1-acylglycerol-3-phosphate O-acyltransferase (EC 2.3.1.51), encoded by AA958_RS02025 and AA958_RS25760 and AA958_RS02835 and AA958_RS03540 and AA958_RS00835 and AA958_RS06705 and AA958_RS04900.
- CoA + 2 H+ + 13-methyl-tetra-decanoyl-ACP ⇌ fa3coa + ACP in the cytosol. 13-methyl-tetra-decanoyl-ACP:[acyl-carrier-protein] transferase (EC 2.3.1.0), encoded by AA958_RS20925 and AA958_RS00675 and AA958_RS00650 and AA958_RS29310 and AA958_RS00630 and AA958_RS00725 and AA958_RS00670 and AA958_RS08175 and AA958_RS00665 and AA958_RS29300 and AA958_RS04245 and AA958_RS00720.
- fa3coa + 1-isopentadecanoyl-sn-glycerol 3-phosphate → CoA + H+ + 1,2-diisopentadecanoyl-sn-glycerol 3-phosphate in the cytosol. isopentadecanoyl-1-acylglycerol-3-phosphate O-acyltransferase (EC 2.3.1.51), encoded by AA958_RS02025 and AA958_RS25760 and AA958_RS02835 and AA958_RS03540 and AA958_RS06705 and AA958_RS00835 and AA958_RS04900.
- CTP + 1,2-diisopentadecanoyl-sn-glycerol 3-phosphate ⇌ PPi + H+ + CDP-1,2-diisopentadecanoylglycerol in the cytosol. isopentadecanoyl-phosphatidate cytidylyltransferase (EC 2.7.7.41), encoded by AA958_RS26020.
- Glycerol-3-phosphate + CDP-1,2-diisopentadecanoylglycerol ⇌ CMP + Diisopentadecanoylphosphatidylglycerophosphate in the cytosol. isopentadecanoyl-CDPdiacylglycerol:sn-glycerol-3-phosphate 3-phosphatidyltransferase (EC 2.7.8.5), encoded by AA958_RS03335 and AA958_RS26480 and AA958_RS32170 and AA958_RS01580.
- L-Serine + CDP-1,2-diisopentadecanoylglycerol → CMP + 2 H+ + Diisopentadecanoylphosphatidylserine in the cytosol. isopentadecanoyl-CDPdiacylglycerol-serine O-phosphatidyltransferase (EC 2.7.8.8), encoded by AA958_RS28615.
- 2 H+ + Diisopentadecanoylphosphatidylserine ⇌ CO2 + Diisopentadecanoylphosphatidylethanolamine in the cytosol. isopentadecanoyl-phosphatidylserine decarboxylase (EC 4.1.1.65), encoded by AA958_RS28620.
- 2-Methylbutyryl-CoA + ACP ⇌ CoA + H+ + 2-methylbutyryl-ACP in the cytosol. 2-methylbutanoyl-CoA:[acyl-carrier-protein] transferase (EC 2.3.1.0), encoded by AA958_RS20925 and AA958_RS00650 and AA958_RS00675 and AA958_RS29310 and AA958_RS00630 and AA958_RS00725 and AA958_RS00670 and AA958_RS08175 and AA958_RS00665 and AA958_RS29300 and AA958_RS04245 and AA958_RS00720.
- Malonyl-acyl-carrierprotein- + 2-methylbutyryl-ACP → CO2 + ACP + 4-methyl-3-oxo-hexanoyl-ACP in the cytosol. 4-methyl-3-oxo-hexanoyl-ACP:malonyl-[acyl-carrier-protein] C-acyltransferase (decarboxylating) (EC 2.3.1.0), encoded by AA958_RS08190 and AA958_RS31585 and AA958_RS00700 and AA958_RS08180 and AA958_RS20920 and AA958_RS14835.
- Isobutyryl-CoA + ACP ⇌ CoA + H+ + isobutyryl-ACP in the cytosol. 2-methylpropionyl-CoA:[acyl-carrier-protein] transferase (EC 2.3.1.0), encoded by AA958_RS20925 and AA958_RS00650 and AA958_RS00675 and AA958_RS29310 and AA958_RS00630 and AA958_RS00725 and AA958_RS00670 and AA958_RS08175 and AA958_RS00665 and AA958_RS29300 and AA958_RS04245 and AA958_RS00720.
- Malonyl-acyl-carrierprotein- + isobutyryl-ACP → CO2 + ACP + 4-methyl-3-oxo-pentanoyl-ACP in the cytosol. 2-methylpropionyl-ACP:malonyl-[acyl-carrier-protein] C-acyltransferase (decarboxylating) (EC 2.3.1.0), encoded by AA958_RS08190 and AA958_RS31585 and AA958_RS00700 and AA958_RS08180 and AA958_RS20920 and AA958_RS14835.
- CoA + 2 H+ + 14-methyl-hexa-decanoyl-ACP ⇌ fa12coa + ACP in the cytosol. 14-methyl-hexa-decanoyl-ACP:[acyl-carrier-protein] transferase (EC 2.3.1.0), encoded by AA958_RS20925 and AA958_RS00650 and AA958_RS00675 and AA958_RS29310 and AA958_RS00630 and AA958_RS00725 and AA958_RS00670 and AA958_RS08175 and AA958_RS00665 and AA958_RS29300 and AA958_RS04245 and AA958_RS00720.
- fa12coa + 1-anteisoheptadecanoyl-sn-glycerol 3-phosphate → CoA + H+ + 1,2-dianteisoheptadecanoyl-sn-glycerol 3-phosphate in the cytosol. anteisoheptadecanoyl-1-acylglycerol-3-phosphate O-acyltransferase (EC 2.3.1.51), encoded by AA958_RS02025 and AA958_RS25760 and AA958_RS02835 and AA958_RS03540 and AA958_RS06705 and AA958_RS00835 and AA958_RS04900.
- CTP + 1,2-dianteisoheptadecanoyl-sn-glycerol 3-phosphate ⇌ PPi + H+ + CDP-1,2-dianteisoheptadecanoylglycerol in the cytosol. anteisoheptadecanoyl-phosphatidate cytidylyltransferase (EC 2.7.7.41), encoded by AA958_RS26020.
- L-Serine + CDP-1,2-dianteisoheptadecanoylglycerol → CMP + 2 H+ + Dianteisoheptadecanoylphosphatidylserine in the cytosol. anteisoheptadecanoyl-CDPdiacylglycerol-serine O-phosphatidyltransferase (EC 2.7.8.8), encoded by AA958_RS28615.
- 2 H+ + Dianteisoheptadecanoylphosphatidylserine ⇌ CO2 + Dianteisoheptadecanoylphosphatidylethanolamine in the cytosol. anteisoheptadecanoyl-phosphatidylserine decarboxylase (EC 4.1.1.65), encoded by AA958_RS28620.
- 35.5403 H2O + 40.1102 ATP + 0.00309647 NAD + 0.00309647 NADP + 0.00309647 CoA + 0.00309647 FAD + 0.00309647 Pyridoxal phosphate + 0.00309647 S-Adenosyl-L-methionine + 0.219088 L-Glutamate + 0.00309647 Heme + 0.00309647 Mn2+ + 0.50987 Glycine + 0.00309647 Zn2+ + 0.427934 L-Alanine + 0.135407 GTP + 0.285438 L-Lysine + 0.200831 L-Aspartate + 0.00309647 GSH + 0.00309647 Sulfate + 0.246697 L-Arginine + 0.0841036 CTP + 0.219088 L-Glutamine + 0.179456 L-Serine + 0.00309647 TPP + 0.00309647 Cu2+ + 0.127801 L-Methionine + 0.0908319 UTP + 0.00309647 Ca2+ + 0.0472019 L-Tryptophan + 0.154519 L-Phenylalanine + 0.120677 L-Tyrosine + 0.0761465 L-Cysteine + 0.00309647 Tetrahydrofolate + 0.00309647 Cl- + 0.375389 L-Leucine + 0.00861706 dATP + 0.00309647 Putrescine + 0.0792636 L-Histidine + 0.184355 L-Proline + 0.200831 L-Asparagine + 0.00309647 Co2+ + 0.352233 L-Valine + 0.211073 L-Threonine + 0.00309647 Calomide + 0.00309647 10-Formyltetrahydrofolate + 0.00309647 K+ + 0.00309647 Riboflavin + 0.0234166 dGTP + 0.00309647 Mg + 0.00309647 Spermidine + 0.241799 L-Isoleucine + 0.00309647 5-Methyltetrahydrofolate + 0.0234166 dCTP + 0.00861706 TTP + 0.00309647 Siroheme + 0.0250106 Bactoprenyl diphosphate + 0.00309647 Fe2+ + 0.00309647 fe3 + 0.00309647 ACP + 0.00309647 2-Demethylmenaquinone 8 + 0.0250106 core oligosaccharide lipid A + 0.00309647 Menaquinone 8 + 0.010648 phosphatidylethanolamine dioctadecanoyl + 0.010648 Phosphatidylglycerol dioctadecanoyl + 0.00309647 Ubiquinone-8 + 0.0250106 Peptidoglycan polymer (n subunits) + 0.010648 Diisoheptadecanoylphosphatidylethanolamine + 0.010648 Dianteisoheptadecanoylphosphatidylethanolamine + 0.010648 Diisoheptadecanoylphosphatidylglycerol + 0.010648 Dianteisoheptadecanoylphosphatidylglycerol + 0.010648 Stearoylcardiolipin (B. subtilis) + 0.010648 Isoheptadecanoylcardiolipin (B. subtilis) + 0.010648 Anteisoheptadecanoylcardiolipin (B. subtilis) + Protein biosynthesis + DNA replication + RNA transcription → 40 ADP + 39.9969 Phosphate + 0.484585 PPi + 40 H+ + 0.00309647 Dimethylbenzimidazole + 0.00309647 Cobinamide + Biomass + 0.00309647 apo-ACP + 0.0250106 Peptidoglycan polymer (n-1 subunits) in the cytosol. GramNegativeBiomass auto biomass, no gene assigned.
- Undecaprenyl-diphospho-N-acetylmuramoyl--N-acetylglucosamine-L-ala-D-glu-meso-2-6-diaminopimeloyl-D-ala-D-ala + Peptidoglycan polymer (n-1 subunits) ⇌ Bactoprenyl diphosphate + Peptidoglycan polymer (n subunits) in the cytosol. Peptidoglycan subunit synthesis, encoded by AA958_RS14505 and AA958_RS10655 and AA958_RS11160 and AA958_RS16105.
- Glycerol-3-phosphate + CDP-1,2-dianteisoheptadecanoylglycerol ⇌ CMP + Dianteisoheptadecanoylphosphatidylglycerophosphate in the cytosol. anteisoheptadecanoyl-CDPdiacylglycerol:sn-glycerol-3-phosphate 3-phosphatidyltransferase (EC 2.7.8.5), encoded by AA958_RS03335 and AA958_RS26480 and AA958_RS32170 and AA958_RS01580.
- H2O + Dianteisoheptadecanoylphosphatidylglycerophosphate → Phosphate + H+ + Dianteisoheptadecanoylphosphatidylglycerol in the cytosol. anteisoheptadecanoyl-Phosphatidylglycerophosphate phosphohydrolase (EC 3.1.3.27), no gene assigned.
- 2 Dianteisoheptadecanoylphosphatidylglycerol → Glycerol + Anteisoheptadecanoylcardiolipin (B. subtilis) in the cytosol. anteisoheptadecanoyl-cardiolipin synthase, no gene assigned.
- Glycerol-3-phosphate + fa12coa → CoA + 1-anteisoheptadecanoyl-sn-glycerol 3-phosphate in the cytosol. anteisoheptadecanoyl-glycerol-3-phosphate O-acyltransferase (EC 2.3.1.15), no gene assigned.
- CoA + 2 H+ + 12-methyl-tetra-decanoyl-ACP ⇌ fa4coa + ACP in the cytosol. 12-methyl-tetra-decanoyl-ACP:[acyl-carrier-protein] transferase (EC 2.3.1.0), encoded by AA958_RS20925 and AA958_RS00650 and AA958_RS00675 and AA958_RS00725 and AA958_RS29310 and AA958_RS00630 and AA958_RS00670 and AA958_RS08175 and AA958_RS00665 and AA958_RS29300 and AA958_RS04245 and AA958_RS00720.
- fa4coa + 1-anteisopentadecanoyl-sn-glycerol 3-phosphate → CoA + H+ + 1,2-dianteisopentadecanoyl-sn-glycerol 3-phosphate in the cytosol. anteisopentadecanoyl-1-acylglycerol-3-phosphate O-acyltransferase (EC 2.3.1.51), encoded by AA958_RS02025 and AA958_RS25760 and AA958_RS02835 and AA958_RS03540 and AA958_RS06705 and AA958_RS00835 and AA958_RS04900.
- CTP + 1,2-dianteisopentadecanoyl-sn-glycerol 3-phosphate ⇌ PPi + H+ + CDP-1,2-dianteisopentadecanoylglycerol in the cytosol. anteisopentadecanoyl-phosphatidate cytidylyltransferase (EC 2.7.7.41), encoded by AA958_RS26020.
- L-Serine + CDP-1,2-dianteisopentadecanoylglycerol → CMP + 2 H+ + Dianteisopentadecanoylphosphatidylserine in the cytosol. anteisopentadecanoyl-CDPdiacylglycerol-serine O-phosphatidyltransferase (EC 2.7.8.8), encoded by AA958_RS28615.
- 2 H+ + Dianteisopentadecanoylphosphatidylserine ⇌ CO2 + Dianteisopentadecanoylphosphatidylethanolamine in the cytosol. anteisopentadecanoyl-phosphatidylserine decarboxylase (EC 4.1.1.65), encoded by AA958_RS28620.
- Glycerol-3-phosphate + CDP-1,2-dianteisopentadecanoylglycerol ⇌ CMP + Dianteisopentadecanoylphosphatidylglycerophosphate in the cytosol. anteisopentadecanoyl-CDPdiacylglycerol:sn-glycerol-3-phosphate 3-phosphatidyltransferase (EC 2.7.8.5), encoded by AA958_RS03335 and AA958_RS26480 and AA958_RS32170 and AA958_RS01580.
- CoA + 2 H+ + 12-methyl-tridecanoyl-ACP ⇌ fa1coa + ACP in the cytosol. 12-methyl-tridecanoyl-ACP:[acyl-carrier-protein] transferase (EC 2.3.1.0), encoded by AA958_RS20925 and AA958_RS00675 and AA958_RS00650 and AA958_RS29310 and AA958_RS00630 and AA958_RS00725 and AA958_RS00670 and AA958_RS08175 and AA958_RS00665 and AA958_RS29300 and AA958_RS04245 and AA958_RS00720.
- fa1coa + 1-isotetradecanoyl-sn-glycerol 3-phosphate → CoA + H+ + 1,2-diisotetradecanoyl-sn-glycerol 3-phosphate in the cytosol. isotetradecanoyl-1-acylglycerol-3-phosphate O-acyltransferase (EC 2.3.1.51), encoded by AA958_RS02025 and AA958_RS25760 and AA958_RS02835 and AA958_RS03540 and AA958_RS06705 and AA958_RS00835 and AA958_RS04900.
- CTP + 1,2-diisotetradecanoyl-sn-glycerol 3-phosphate ⇌ PPi + H+ + CDP-1,2-diisotetradecanoylglycerol in the cytosol. isotetradecanoyl-phosphatidate cytidylyltransferase (EC 2.7.7.41), encoded by AA958_RS26020.
- L-Serine + CDP-1,2-diisotetradecanoylglycerol → CMP + 2 H+ + Diisotetradecanoylphosphatidylserine in the cytosol. isotetradecanoyl-CDPdiacylglycerol-serine O-phosphatidyltransferase (EC 2.7.8.8), encoded by AA958_RS28615.
- 2 H+ + Diisotetradecanoylphosphatidylserine ⇌ CO2 + Diisotetradecanoylphosphatidylethanolamine in the cytosol. isotetradecanoyl-phosphatidylserine decarboxylase (EC 4.1.1.65), encoded by AA958_RS28620.
- Glycerol-3-phosphate + CDP-1,2-diisotetradecanoylglycerol ⇌ CMP + Diisotetradecanoylphosphatidylglycerophosphate in the cytosol. isotetradecanoyl-CDPdiacylglycerol:sn-glycerol-3-phosphate 3-phosphatidyltransferase (EC 2.7.8.5), encoded by AA958_RS03335 and AA958_RS26480 and AA958_RS32170 and AA958_RS01580.
- CoA + 2 H+ + 15-methyl-hexa-decanoyl-ACP ⇌ fa11coa + ACP in the cytosol. 15-methyl-hexa-decanoyl-ACP:[acyl-carrier-protein] transferase (EC 2.3.1.0), encoded by AA958_RS20925 and AA958_RS00675 and AA958_RS00650 and AA958_RS29310 and AA958_RS00630 and AA958_RS00725 and AA958_RS00670 and AA958_RS08175 and AA958_RS00665 and AA958_RS29300 and AA958_RS04245 and AA958_RS00720.
- fa11coa + 1-isoheptadecanoyl-sn-glycerol 3-phosphate → CoA + H+ + 1,2-diisoheptadecanoyl-sn-glycerol 3-phosphate in the cytosol. isoheptadecanoyl-1-acylglycerol-3-phosphate O-acyltransferase (EC 2.3.1.51), encoded by AA958_RS02025 and AA958_RS25760 and AA958_RS02835 and AA958_RS03540 and AA958_RS06705 and AA958_RS00835 and AA958_RS04900.
- CTP + 1,2-diisoheptadecanoyl-sn-glycerol 3-phosphate ⇌ PPi + H+ + CDP-1,2-diisoheptadecanoylglycerol in the cytosol. isoheptadecanoyl-phosphatidate cytidylyltransferase (EC 2.7.7.41), encoded by AA958_RS26020.
- L-Serine + CDP-1,2-diisoheptadecanoylglycerol → CMP + 2 H+ + Diisoheptadecanoylphosphatidylserine in the cytosol. isoheptadecanoyl-CDPdiacylglycerol-serine O-phosphatidyltransferase (EC 2.7.8.8), encoded by AA958_RS28615.
- 2 H+ + Diisoheptadecanoylphosphatidylserine ⇌ CO2 + Diisoheptadecanoylphosphatidylethanolamine in the cytosol. isoheptadecanoyl-phosphatidylserine decarboxylase (EC 4.1.1.65), encoded by AA958_RS28620.
- Glycerol-3-phosphate + CDP-1,2-diisoheptadecanoylglycerol ⇌ CMP + Diisoheptadecanoylphosphatidylglycerophosphate in the cytosol. isoheptadecanoyl-CDPdiacylglycerol:sn-glycerol-3-phosphate 3-phosphatidyltransferase (EC 2.7.8.5), encoded by AA958_RS03335 and AA958_RS26480 and AA958_RS32170 and AA958_RS01580.
- H2O + Diisoheptadecanoylphosphatidylglycerophosphate → Phosphate + H+ + Diisoheptadecanoylphosphatidylglycerol in the cytosol. isoheptadecanoyl-Phosphatidylglycerophosphate phosphohydrolase (EC 3.1.3.27), no gene assigned.
- 2 Diisoheptadecanoylphosphatidylglycerol → Glycerol + Isoheptadecanoylcardiolipin (B. subtilis) in the cytosol. isoheptadecanoyl-cardiolipin synthase, no gene assigned.
- Glycerol-3-phosphate + fa11coa → CoA + 1-isoheptadecanoyl-sn-glycerol 3-phosphate in the cytosol. isoheptadecanoyl-glycerol-3-phosphate O-acyltransferase (EC 2.3.1.15), no gene assigned.
- Isovaleryl-CoA + ACP ⇌ CoA + H+ + isovaleryl-ACP in the cytosol. 3-methylbutanoyl-CoA:[acyl-carrier-protein] transferase (EC 2.3.1.0), encoded by AA958_RS20925 and AA958_RS00650 and AA958_RS00675 and AA958_RS29310 and AA958_RS00630 and AA958_RS00725 and AA958_RS00670 and AA958_RS08175 and AA958_RS00665 and AA958_RS29300 and AA958_RS04245 and AA958_RS00720.
- Malonyl-acyl-carrierprotein- + isovaleryl-ACP → CO2 + ACP + 5-methyl-3-oxo-hexanoyl-ACP in the cytosol. 3-methylbutanoyl-ACP:malonyl-[acyl-carrier-protein] C-acyltransferase (decarboxylating) (EC 2.3.1.0), encoded by AA958_RS08190 and AA958_RS31585 and AA958_RS00700 and AA958_RS08180 and AA958_RS20920 and AA958_RS14835.
- NADPH + H+ + 5-methyl-3-oxo-hexanoyl-ACP ⇌ NADP + 5-methyl-3-hydroxy-hexanoyl-ACP in the cytosol. 5-methyl-3-oxo-hexanoyl-ACP:NADP+ oxidoreductase (EC 1.1.1.0), encoded by AA958_RS29315 and AA958_RS23860 and AA958_RS17095 and AA958_RS11560 and AA958_RS30650 and AA958_RS33570 and AA958_RS33805 and AA958_RS03000 and AA958_RS24355 and AA958_RS01250 and AA958_RS12545 and AA958_RS27630 and AA958_RS13905 and AA958_RS05205 and AA958_RS30320 and AA958_RS30875 and AA958_RS21590 and AA958_RS02800 and AA958_RS24050 and AA958_RS06995 and AA958_RS29185.
- 5-methyl-3-hydroxy-hexanoyl-ACP → H2O + 5-methyl-trans-hex-2-enoyl-ACP in the cytosol. 5-methyl-3-hydroxy-hexanoyl-ACP hydro-lyase (EC 4.2.1.0), no gene assigned.
- NADPH + H+ + 5-methyl-trans-hex-2-enoyl-ACP → NADP + 5-methyl-hexanoyl-ACP in the cytosol. 5-methyl-trans-hex-2-enoyl-ACP:NADP+ oxidoreductase (A-specific) (EC 1.3.1.0), encoded by AA958_RS23695.
- Malonyl-acyl-carrierprotein- + 5-methyl-hexanoyl-ACP → CO2 + ACP + 7-methyl-3-oxo-octanoyl-ACP in the cytosol. 5-methyl-hexanoyl-ACP:malonyl-[acyl-carrier-protein] C-acyltransferase (decarboxylating) (EC 2.3.1.0), encoded by AA958_RS08190 and AA958_RS31585 and AA958_RS00700 and AA958_RS08180 and AA958_RS20920 and AA958_RS14835.
- NADPH + H+ + 7-methyl-3-oxo-octanoyl-ACP ⇌ NADP + 7-methyl-3-hydroxy-octanoyl-ACP in the cytosol. 7-methyl-3-oxo-octanoyl-ACP:NADP+ oxidoreductase (EC 1.1.1.0), encoded by AA958_RS29315 and AA958_RS23860 and AA958_RS17095 and AA958_RS11560 and AA958_RS30650 and AA958_RS33570 and AA958_RS03000 and AA958_RS33805 and AA958_RS24355 and AA958_RS01250 and AA958_RS12545 and AA958_RS27630 and AA958_RS13905 and AA958_RS05205 and AA958_RS21590 and AA958_RS30320 and AA958_RS30875 and AA958_RS02800 and AA958_RS24050 and AA958_RS06995 and AA958_RS29185.
- 7-methyl-3-hydroxy-octanoyl-ACP → H2O + 7-methyl-trans-oct-2-enoyl-ACP in the cytosol. 7-methyl-3-hydroxy-octanoyl-ACP hydro-lyase (EC 4.2.1.0), no gene assigned.
- NADH + H+ + 7-methyl-trans-oct-2-enoyl-ACP → NAD + 7-methyl-octanoyl-ACP in the cytosol. 7-methyl-trans-oct-2-enoyl-ACP:NAD+ oxidoreductase (A-specific) (EC 1.3.1.0), encoded by AA958_RS05120.
- Malonyl-acyl-carrierprotein- + 7-methyl-octanoyl-ACP → CO2 + ACP + 9-methyl-3-oxo-decanoyl-ACP in the cytosol. 7-methyl-octanoyl-ACP:malonyl-[acyl-carrier-protein] C-acyltransferase (decarboxylating) (EC 2.3.1.0), encoded by AA958_RS08190 and AA958_RS31585 and AA958_RS00700 and AA958_RS08180 and AA958_RS20920 and AA958_RS14835.
- NADPH + H+ + 9-methyl-3-oxo-decanoyl-ACP ⇌ NADP + 9-methyl-3-hydroxy-decanoyl-ACP in the cytosol. 9-methyl-3-oxo-decanoyl-ACP:NADP+ oxidoreductase (EC 1.1.1.0), encoded by AA958_RS29315 and AA958_RS23860 and AA958_RS17095 and AA958_RS11560 and AA958_RS30650 and AA958_RS33570 and AA958_RS33805 and AA958_RS03000 and AA958_RS24355 and AA958_RS01250 and AA958_RS12545 and AA958_RS27630 and AA958_RS13905 and AA958_RS05205 and AA958_RS21590 and AA958_RS30320 and AA958_RS30875 and AA958_RS02800 and AA958_RS24050 and AA958_RS06995 and AA958_RS29185.
- 9-methyl-3-hydroxy-decanoyl-ACP → H2O + 9-methyl-trans-dec-2-enoyl-ACP in the cytosol. 9-methyl-3-hydroxy-decanoyl-ACP hydro-lyase (EC 4.2.1.0), no gene assigned.
- NADH + H+ + 9-methyl-trans-dec-2-enoyl-ACP → NAD + 9-methyl-decanoyl-ACP in the cytosol. 9-methyl-trans-dec-2-enoyl-ACP:NAD+ oxidoreductase (A-specific) (EC 1.3.1.0), encoded by AA958_RS05120.
- Malonyl-acyl-carrierprotein- + 9-methyl-decanoyl-ACP → CO2 + ACP + 11-methyl-3-oxo-dodecanoyl-ACP in the cytosol. 9-methyl-decanoyl-ACP:malonyl-[acyl-carrier-protein] C-acyltransferase (decarboxylating) (EC 2.3.1.0), encoded by AA958_RS08190 and AA958_RS31585 and AA958_RS00700 and AA958_RS08180 and AA958_RS20920 and AA958_RS14835.
- NADPH + H+ + 11-methyl-3-oxo-dodecanoyl-ACP ⇌ NADP + 11-methyl-3-hydroxy-dodecanoyl-ACP in the cytosol. 11-methyl-3-oxo-dodecanoyl-ACP:NADP+ oxidoreductase (EC 1.1.1.0), encoded by AA958_RS29315 and AA958_RS23860 and AA958_RS17095 and AA958_RS11560 and AA958_RS30650 and AA958_RS33570 and AA958_RS03000 and AA958_RS33805 and AA958_RS24355 and AA958_RS01250 and AA958_RS12545 and AA958_RS27630 and AA958_RS13905 and AA958_RS05205 and AA958_RS21590 and AA958_RS30875 and AA958_RS30320 and AA958_RS02800 and AA958_RS24050 and AA958_RS06995 and AA958_RS29185.
- 11-methyl-3-hydroxy-dodecanoyl-ACP → H2O + 11-methyl-trans-dodec-2-enoyl-ACP in the cytosol. 11-methyl-3-hydroxy-dodecanoyl-ACP hydro-lyase (EC 4.2.1.0), no gene assigned.
- NADH + H+ + 11-methyl-trans-dodec-2-enoyl-ACP → NAD + 11-methyl-dodecanoyl-ACP in the cytosol. 11-methyl-trans-dodec-2-enoyl-ACP:NAD+ oxidoreductase (A-specific) (EC 1.3.1.0), encoded by AA958_RS05120.
- Malonyl-acyl-carrierprotein- + 11-methyl-dodecanoyl-ACP → CO2 + ACP + 13-methyl-3-oxo-tetra-decanoyl-ACP in the cytosol. 11-methyl-dodecanoyl-ACP:malonyl-[acyl-carrier-protein] C-acyltransferase (decarboxylating) (EC 2.3.1.0), encoded by AA958_RS08190 and AA958_RS31585 and AA958_RS00700 and AA958_RS08180 and AA958_RS20920 and AA958_RS14835.
- NADPH + H+ + 13-methyl-3-oxo-tetra-decanoyl-ACP ⇌ NADP + 13-methyl-3-hydroxy-tetra-decanoyl-ACP in the cytosol. 13-methyl-3-oxo-tetra-decanoyl-ACP:NADP+ oxidoreductase (EC 1.1.1.0), encoded by AA958_RS29315 and AA958_RS23860 and AA958_RS17095 and AA958_RS11560 and AA958_RS30650 and AA958_RS33570 and AA958_RS33805 and AA958_RS03000 and AA958_RS24355 and AA958_RS01250 and AA958_RS12545 and AA958_RS27630 and AA958_RS13905 and AA958_RS05205 and AA958_RS30320 and AA958_RS21590 and AA958_RS30875 and AA958_RS02800 and AA958_RS24050 and AA958_RS06995 and AA958_RS29185.
- 13-methyl-3-hydroxy-tetra-decanoyl-ACP → H2O + 13-methyl-trans-tetra-dec-2-enoyl-ACP in the cytosol. 13-methyl-3-hydroxy-tetra-decanoyl-ACP hydro-lyase (EC 4.2.1.0), no gene assigned.
- NADH + H+ + 13-methyl-trans-tetra-dec-2-enoyl-ACP → NAD + 13-methyl-tetra-decanoyl-ACP in the cytosol. 13-methyl-trans-tetra-dec-2-enoyl-ACP:NAD+ oxidoreductase (A-specific) (EC 1.3.1.0), encoded by AA958_RS05120.
- Malonyl-acyl-carrierprotein- + 13-methyl-tetra-decanoyl-ACP → CO2 + ACP + 15-methyl-3-oxo-hexa-decanoyl-ACP in the cytosol. 13-methyl-tetra-decanoyl-ACP:malonyl-[acyl-carrier-protein] C-acyltransferase (decarboxylating) (EC 2.3.1.0), encoded by AA958_RS08190 and AA958_RS31585 and AA958_RS00700 and AA958_RS08180 and AA958_RS20920 and AA958_RS14835.
- NADPH + H+ + 15-methyl-3-oxo-hexa-decanoyl-ACP ⇌ NADP + 15-methyl-3-hydroxy-hexa-decanoyl-ACP in the cytosol. 15-methyl-3-oxo-hexa-decanoyl-ACP:NADP+ oxidoreductase (EC 1.1.1.0), encoded by AA958_RS29315 and AA958_RS23860 and AA958_RS17095 and AA958_RS11560 and AA958_RS30650 and AA958_RS33570 and AA958_RS03000 and AA958_RS33805 and AA958_RS24355 and AA958_RS01250 and AA958_RS12545 and AA958_RS27630 and AA958_RS13905 and AA958_RS05205 and AA958_RS21590 and AA958_RS30320 and AA958_RS30875 and AA958_RS02800 and AA958_RS24050 and AA958_RS06995 and AA958_RS29185.
- 15-methyl-3-hydroxy-hexa-decanoyl-ACP → H2O + 15-methyl-trans-hexa-dec-2-enoyl-ACP in the cytosol. 15-methyl-3-hydroxy-hexa-decanoyl-ACP hydro-lyase (EC 4.2.1.0), no gene assigned.
- NADPH + H+ + 15-methyl-trans-hexa-dec-2-enoyl-ACP → NADP + 15-methyl-hexa-decanoyl-ACP in the cytosol. 15-methyl-trans-hexa-dec-2-enoyl-ACP:NADP+ oxidoreductase (A-specific) (EC 1.3.1.0), encoded by AA958_RS23695.
- NADH + H+ + 15-methyl-trans-hexa-dec-2-enoyl-ACP → NAD + 15-methyl-hexa-decanoyl-ACP in the cytosol. 15-methyl-trans-hexa-dec-2-enoyl-ACP:NAD+ oxidoreductase (A-specific) (EC 1.3.1.0), encoded by AA958_RS05120.
- NADPH + H+ + 13-methyl-trans-tetra-dec-2-enoyl-ACP → NADP + 13-methyl-tetra-decanoyl-ACP in the cytosol. 13-methyl-trans-tetra-dec-2-enoyl-ACP:NADP+ oxidoreductase (A-specific) (EC 1.3.1.0), encoded by AA958_RS23695.
- NADPH + H+ + 11-methyl-trans-dodec-2-enoyl-ACP → NADP + 11-methyl-dodecanoyl-ACP in the cytosol. 11-methyl-trans-dodec-2-enoyl-ACP:NADP+ oxidoreductase (A-specific) (EC 1.3.1.0), encoded by AA958_RS23695.
- NADPH + H+ + 9-methyl-trans-dec-2-enoyl-ACP → NADP + 9-methyl-decanoyl-ACP in the cytosol. 9-methyl-trans-dec-2-enoyl-ACP:NADP+ oxidoreductase (A-specific) (EC 1.3.1.0), encoded by AA958_RS23695.
- NADPH + H+ + 7-methyl-trans-oct-2-enoyl-ACP → NADP + 7-methyl-octanoyl-ACP in the cytosol. 7-methyl-trans-oct-2-enoyl-ACP:NADP+ oxidoreductase (A-specific) (EC 1.3.1.0), encoded by AA958_RS23695.
- NADH + H+ + 5-methyl-trans-hex-2-enoyl-ACP → NAD + 5-methyl-hexanoyl-ACP in the cytosol. 5-methyl-trans-hex-2-enoyl-ACP:NAD+ oxidoreductase (A-specific) (EC 1.3.1.0), encoded by AA958_RS05120.
- NADPH + H+ + 4-methyl-3-oxo-pentanoyl-ACP ⇌ NADP + 4-methyl-3-hydroxy-pentanoyl-ACP in the cytosol. 4-methyl-3-oxo-pentanoyl-ACP:NADP+ oxidoreductase (EC 1.1.1.0), encoded by AA958_RS29315 and AA958_RS23860 and AA958_RS17095 and AA958_RS11560 and AA958_RS30650 and AA958_RS33570 and AA958_RS03000 and AA958_RS33805 and AA958_RS24355 and AA958_RS01250 and AA958_RS12545 and AA958_RS27630 and AA958_RS13905 and AA958_RS05205 and AA958_RS21590 and AA958_RS30320 and AA958_RS30875 and AA958_RS02800 and AA958_RS24050 and AA958_RS06995 and AA958_RS29185.
- NADPH + H+ + 4-methyl-3-oxo-hexanoyl-ACP ⇌ NADP + 4-methyl-3-hydroxy-hexanoyl-ACP in the cytosol. 4-methyl-3-oxo-hexanoyl-ACP:NADP+ oxidoreductase (EC 1.1.1.0), encoded by AA958_RS29315 and AA958_RS23860 and AA958_RS17095 and AA958_RS11560 and AA958_RS30650 and AA958_RS33570 and AA958_RS03000 and AA958_RS33805 and AA958_RS24355 and AA958_RS01250 and AA958_RS12545 and AA958_RS27630 and AA958_RS13905 and AA958_RS05205 and AA958_RS21590 and AA958_RS30320 and AA958_RS30875 and AA958_RS02800 and AA958_RS24050 and AA958_RS06995 and AA958_RS29185.
- 4-methyl-3-hydroxy-hexanoyl-ACP → H2O + 4-methyl-trans-hex-2-enoyl-ACP in the cytosol. 4-methyl-3-hydroxy-hexanoyl-ACP hydro-lyase (EC 4.2.1.0), no gene assigned.
- NADPH + H+ + 4-methyl-trans-hex-2-enoyl-ACP → NADP + 4-methyl-hexanoyl-ACP in the cytosol. 4-methyl-trans-hex-2-enoyl-ACP:NADP+ oxidoreductase (A-specific) (EC 1.3.1.0), encoded by AA958_RS23695.
- Malonyl-acyl-carrierprotein- + 4-methyl-hexanoyl-ACP → CO2 + ACP + 6-methyl-3-oxo-octanoyl-ACP in the cytosol. 4-methyl-hexanoyl-ACP:malonyl-[acyl-carrier-protein] C-acyltransferase (decarboxylating) (EC 2.3.1.0), encoded by AA958_RS08190 and AA958_RS31585 and AA958_RS00700 and AA958_RS08180 and AA958_RS20920 and AA958_RS14835.
- NADPH + H+ + 6-methyl-3-oxo-octanoyl-ACP ⇌ NADP + 6-methyl-3-hydroxy-octanoyl-ACP in the cytosol. 6-methyl-3-oxo-octanoyl-ACP:NADP+ oxidoreductase (EC 1.1.1.0), encoded by AA958_RS29315 and AA958_RS23860 and AA958_RS17095 and AA958_RS11560 and AA958_RS30650 and AA958_RS33570 and AA958_RS03000 and AA958_RS33805 and AA958_RS24355 and AA958_RS01250 and AA958_RS12545 and AA958_RS27630 and AA958_RS13905 and AA958_RS05205 and AA958_RS30320 and AA958_RS30875 and AA958_RS21590 and AA958_RS02800 and AA958_RS24050 and AA958_RS06995 and AA958_RS29185.
- 6-methyl-3-hydroxy-octanoyl-ACP → H2O + 6-methyl-trans-oct-2-enoyl-ACP in the cytosol. 6-methyl-3-hydroxy-octanoyl-ACP hydro-lyase (EC 4.2.1.0), no gene assigned.
- NADH + H+ + 6-methyl-trans-oct-2-enoyl-ACP → NAD + 6-methyl-octanoyl-ACP in the cytosol. 6-methyl-trans-oct-2-enoyl-ACP:NAD+ oxidoreductase (A-specific) (EC 1.3.1.0), encoded by AA958_RS05120.
- Malonyl-acyl-carrierprotein- + 6-methyl-octanoyl-ACP → CO2 + ACP + 8-methyl-3-oxo-decanoyl-ACP in the cytosol. 6-methyl-octanoyl-ACP:malonyl-[acyl-carrier-protein] C-acyltransferase (decarboxylating) (EC 2.3.1.0), encoded by AA958_RS08190 and AA958_RS31585 and AA958_RS00700 and AA958_RS08180 and AA958_RS20920 and AA958_RS14835.
- NADPH + H+ + 8-methyl-3-oxo-decanoyl-ACP ⇌ NADP + 8-methyl-3-hydroxy-decanoyl-ACP in the cytosol. 8-methyl-3-oxo-decanoyl-ACP:NADP+ oxidoreductase (EC 1.1.1.0), encoded by AA958_RS29315 and AA958_RS23860 and AA958_RS17095 and AA958_RS11560 and AA958_RS30650 and AA958_RS33570 and AA958_RS03000 and AA958_RS33805 and AA958_RS24355 and AA958_RS01250 and AA958_RS12545 and AA958_RS27630 and AA958_RS13905 and AA958_RS05205 and AA958_RS21590 and AA958_RS30320 and AA958_RS30875 and AA958_RS02800 and AA958_RS24050 and AA958_RS06995 and AA958_RS29185.
- 8-methyl-3-hydroxy-decanoyl-ACP → H2O + 8-methyl-trans-dec-2-enoyl-ACP in the cytosol. 8-methyl-3-hydroxy-decanoyl-ACP hydro-lyase (EC 4.2.1.0), no gene assigned.
- NADH + H+ + 8-methyl-trans-dec-2-enoyl-ACP → NAD + 8-methyl-decanoyl-ACP in the cytosol. 8-methyl-trans-dec-2-enoyl-ACP:NAD+ oxidoreductase (A-specific) (EC 1.3.1.0), encoded by AA958_RS05120.
- Malonyl-acyl-carrierprotein- + 8-methyl-decanoyl-ACP → CO2 + ACP + 10-methyl-3-oxo-dodecanoyl-ACP in the cytosol. 8-methyl-decanoyl-ACP:malonyl-[acyl-carrier-protein] C-acyltransferase (decarboxylating) (EC 2.3.1.0), encoded by AA958_RS08190 and AA958_RS31585 and AA958_RS00700 and AA958_RS08180 and AA958_RS20920 and AA958_RS14835.
- NADPH + H+ + 10-methyl-3-oxo-dodecanoyl-ACP ⇌ NADP + 10-methyl-3-hydroxy-dodecanoyl-ACP in the cytosol. 10-methyl-3-oxo-dodecanoyl-ACP:NADP+ oxidoreductase (EC 1.1.1.0), encoded by AA958_RS29315 and AA958_RS23860 and AA958_RS17095 and AA958_RS11560 and AA958_RS30650 and AA958_RS33570 and AA958_RS03000 and AA958_RS33805 and AA958_RS24355 and AA958_RS01250 and AA958_RS12545 and AA958_RS27630 and AA958_RS13905 and AA958_RS05205 and AA958_RS21590 and AA958_RS30320 and AA958_RS30875 and AA958_RS02800 and AA958_RS24050 and AA958_RS06995 and AA958_RS29185.
- 10-methyl-3-hydroxy-dodecanoyl-ACP → H2O + 10-methyl-trans-dodec-2-enoyl-ACP in the cytosol. 10-methyl-3-hydroxy-dodecanoyl-ACP hydro-lyase (EC 4.2.1.0), no gene assigned.
- NADPH + H+ + 10-methyl-trans-dodec-2-enoyl-ACP → NADP + 10-methyl-dodecanoyl-ACP in the cytosol. 10-methyl-trans-dodec-2-enoyl-ACP:NADP+ oxidoreductase (A-specific) (EC 1.3.1.0), encoded by AA958_RS23695.
- Malonyl-acyl-carrierprotein- + 10-methyl-dodecanoyl-ACP → CO2 + ACP + 12-methyl-3-oxo-tetra-decanoyl-ACP in the cytosol. 10-methyl-dodecanoyl-ACP:malonyl-[acyl-carrier-protein] C-acyltransferase (decarboxylating) (EC 2.3.1.0), encoded by AA958_RS08190 and AA958_RS31585 and AA958_RS00700 and AA958_RS08180 and AA958_RS20920 and AA958_RS14835.
- NADPH + H+ + 12-methyl-3-oxo-tetra-decanoyl-ACP ⇌ NADP + 12-methyl-3-hydroxy-tetra-decanoyl-ACP in the cytosol. 12-methyl-3-oxo-tetra-decanoyl-ACP:NADP+ oxidoreductase (EC 1.1.1.0), encoded by AA958_RS29315 and AA958_RS23860 and AA958_RS17095 and AA958_RS11560 and AA958_RS30650 and AA958_RS33570 and AA958_RS03000 and AA958_RS33805 and AA958_RS24355 and AA958_RS01250 and AA958_RS12545 and AA958_RS27630 and AA958_RS13905 and AA958_RS05205 and AA958_RS21590 and AA958_RS30875 and AA958_RS30320 and AA958_RS02800 and AA958_RS24050 and AA958_RS06995 and AA958_RS29185.